One subsystem of S63_minglc_871_04-11-2021 (andreas-wagner-uzh/community-assembly-2022), a genome-scale metabolic model of an organism or community that the file does not name: 10 reactions.
The model file names no subsystems; reactions are grouped by the subsystem or pathway that their identifiers have in BiGG, VMH, KEGG or MetaCyc, so a group may be only a fragment of its pathway.

reaction | equation | compartment | EC | gene rule | PMID
D-Glyceraldehyde-3-phosphate:NAD+ oxidoreductase(phosphorylating) | NADH + H+ + 1,3-Bisphospho-D-glycerate → NAD + Phosphate + Glyceraldehyde3-phosphate | cytosol | - | - | -
D-Glyceraldehyde-3-phosphate ketol-isomerase | Glyceraldehyde3-phosphate ⇌ Glycerone-phosphate | cytosol | - | - | -
1,6-Diphosphofructose aldolase | 1,6-di-O-phosphonato-beta-D-fructofuranose ⇌ Glycerone-phosphate + Glyceraldehyde3-phosphate | cytosol | - | - | -
D-glyceraldehyde 3-phosphate:NADP+ oxidoreductase | H2O + NADP + Glyceraldehyde3-phosphate → NADPH + H+ + 3pg | cytosol | - | - | -
Ethanol:NADP+ oxidoreductase | NADP + etoh ⇌ NADPH + H+ + Acetaldehyde | cytosol | - | - | -
alpha-D-Glucose 6-phosphate phosphohydrolase | H2O + 6-O-phosphonato-alpha-D-glucopyranose → Phosphate + ALPHA-D-GLUCOSE | cytosol | - | - | -
ITP:oxaloacetate carboxy-lyase (transphosphorylating) | Oxaloacetate + ITP → CO2 + Phosphoenolpyruvate + IDP | cytosol | - | - | -
Arbutin 6-phosphate glucohydrolase | H2O + arbt6p → Quinol + beta-D-Glucose 6-phosphate | cytosol | - | - | -
pyruvate:thiamin diphosphate acetaldehydetransferase | Pyruvate + TPP → CO2 + 2-Hydroxyethyl-ThPP | cytosol | - | - | -
rxn00544 | 2-Hydroxyethyl-ThPP → TPP + Acetaldehyde | cytosol | - | - | -

Subsystem: Glycolysis / Gluconeogenesis